Benzoxazinoid biosynthesis in Streptococcus gordonii str. Challis substr. CH1
Subsystem of Path2Models BMID000000141237, a genome-scale metabolic model of Streptococcus gordonii str. Challis substr. CH1. It holds 1 reaction and 2 genes.
The model assigns no subsystems; reactions are grouped by the KEGG pathway of their KEGG reaction, so a group may be only a fragment of its pathway. Arrows are two-way because the pipeline did not curate directions.

reaction | equation | compartment | EC | gene rule | PMID
MNXR5141_i: (1S,2R)-1-C-(indol-3-yl)glycerol 3-phosphate D-glyceraldehyde-3-phosphate-lyase | indole + D-glyceraldehyde 3-phosphate ⇌ (1S,2R)-1-C-(indol-3-yl)glycerol 3-phosphate(2-) | intracellular | 4.1.2.8, 4.2.1.20 | SGO_0424 or SGO_0663 | -